428_or_mb1_mdr_rdr_dp_mb2_lib_bz_fix (JorgeAEP/JorgeEspejel_MasterThesis): Propanoate metabolism
Organism: an organism or community that the file does not name
7 reactions and 7 genes.
The model file names no subsystems; reactions are grouped by the subsystem or pathway that their identifiers have in BiGG, VMH, KEGG or MetaCyc, so a group may be only a fragment of its pathway.

- Acetoacetate + ATP + CoA → Acetoacetyl-CoA + AMP + Diphosphate in the cytosol. Acetoacetyl-CoA:acetate CoA-transferase (EC 6.2.1.16), encoded by IHNGAE_00553.
- ATP + CoA + Propionate (n-C3:0) → AMP + Propanoyl-CoA + Diphosphate in the cytosol. Acetyl-CoA synthase (propionate) (EC 6.2.1.17), encoded by IHNGAE_02086.
- CoA + Propionyladenylate ⇌ AMP + Propanoyl-CoA in the cytosol. PACPT_1, encoded by IHNGAE_02086 or IHNGAE_02224.
- ATP + Bicarbonate + Propanoyl-CoA → ADP + H+ + (S)-Methylmalonyl-CoA + Phosphate in the cytosol. Propionyl-CoA carboxylase (EC 6.4.1.3), encoded by IHNGAE_00957 or IHNGAE_01242.
- FAD + Propanoyl-CoA ⇌ FADH2 + Propenoyl-CoA in the cytosol. PPNDH2, encoded by IHNGAE_00302 or IHNGAE_03135.
- ATP + Propionate (n-C3:0) ⇌ Diphosphate + Propionyladenylate in the cytosol. APAT_1, encoded by IHNGAE_02086 or IHNGAE_02224.
- CoA + (S)-Methylmalonate semialdehyde + NAD+ → CO2 + NADH + Propanoyl-CoA in the cytosol. (S)-Methylmalonate semialdehyde:NAD+ oxidoreductase (CoA-propanoylating) (EC 1.2.1.27), encoded by IHNGAE_00302 or IHNGAE_03135.

Genes: IHNGAE_00553, IHNGAE_02086, IHNGAE_02224, IHNGAE_00302, IHNGAE_03135, IHNGAE_00957, IHNGAE_01242